547043.6.PATRIC.KEGGprot.bhi (csbl/cdifficile_diet_interactions): Sphingolipid metabolism
Organism: an organism or community that the file does not name
4 reactions and 11 genes.
The model file names no subsystems; reactions are grouped by the subsystem or pathway that their identifiers have in BiGG, VMH, KEGG or MetaCyc, so a group may be only a fragment of its pathway.
Identifiers like bll:BLJ_1911 are KEGG genes, often of other species, which seem to stand in for this genome's matching genes.

- Digalactosylceramide + H2O <=> beta D-Galactose + Cerebroside in the cytosol. Digalactosylceramide galactohydrolase (EC 3.2.1.22), encoded by bll:BLJ_1911 or bpsc:BBPC_1797 or bpsc:BBPC_1670.
- Sulfatide + H2O <=> Sulfate + H+ + Cerebroside in the cytosol. Sulfatide sulfohydrolase (EC 3.1.6.1, 3.1.6.8), encoded by vir:X953_15095.
- LacCer + H2O <=> alpha-D-Galactose + Glucocerebroside in the cytosol. R06099 (EC 3.2.1.23), encoded by bpsc:BBPC_1743 or bpsc:BBPC_1695 or lrs:PX52LOC_03356 or bpsc:BBPC_1768 or pmw:B2K_29645 or tsc:TSC_c19250.
- Glucocerebroside + H2O <=> Ceramide + ALPHA-D-GLUCOSE in the cytosol. D-Glucosyl-N-acylsphingosine glucohydrolase (EC 3.2.1.45), encoded by bpsc:BBPC_1387.

Genes: bpsc:BBPC_1387, bll:BLJ_1911, bpsc:BBPC_1797, bpsc:BBPC_1670, bpsc:BBPC_1743, bpsc:BBPC_1695, lrs:PX52LOC_03356, bpsc:BBPC_1768, pmw:B2K_29645, tsc:TSC_c19250, vir:X953_15095